AGORA2 Escherichia coli EC1869: Drug metabolism (part 2 of 2)
Organism: Escherichia coli EC1869
184 reactions and 5 genes.

94. M2 Glucuronide beta-glucuronidase (GMFL_MII_GLC_GLCAASE)
   M2 Glucuronide + H2O => D-glucuronate + Gemfibrozil M2 (Benzyl Alcohol Metabolite) + H+  (cytosol)
   Genes: 1005553.3.2226_56.peg or 1005553.3.2227_56.peg

95. M1 Glucuronide beta-glucuronidase (GMFL_MI_GLC_GLCAASE)
   M1 Glucuronide + H2O => D-glucuronate + Gemfibrozil M1 (4-Ring Hydroxylated Metabolite) + H+  (cytosol)
   Genes: 1005553.3.2226_56.peg or 1005553.3.2227_56.peg

96. glucuronide-thiomethyl-acetaminophen conjugate beta-glucuronidase (GTACMP_GLCAASE)
   glucuronide-thiomethyl-acetaminophen conjugate + H2O => D-glucuronate + thiomethyl-conjugate-acetaminophen  (cytosol)
   Genes: 1005553.3.2226_56.peg or 1005553.3.2227_56.peg

97. H+/K+ Gastric/Non-Gastric P-ATPase And ABC ATPase, periplasmatic (HKtpp), EC 3.6.3.10, 3.6.3.12
   ATP [cytosol] + H2O [cytosol] + potassium [periplasm] => ADP [cytosol] + H+ [periplasm] + potassium [cytosol] + phosphate [cytosol]

98. Hesperetin 3 7-Diglucuronide beta-glucuronidase (HST_37_DIGLC_GLCAASE)
   H2O + Hesperetin 3,7-Diglucuronide => D-glucuronate + Hesperetin 7-O-Glucuronide (Aglycone Of Hesperidin)  (cytosol)
   Genes: 1005553.3.2226_56.peg or 1005553.3.2227_56.peg

99. Hesperetin 7-O-Glucuronide (Aglycone Of Hesperidin) beta-glucuronidase (HST_7_GLC_GLCAASE)
   H2O + Hesperetin 7-O-Glucuronide (Aglycone Of Hesperidin) => D-glucuronate + Hesperetin  (cytosol)
   Genes: 1005553.3.2226_56.peg or 1005553.3.2227_56.peg

100. Hesperetin 3 7-Diglucuronide beta-glucuronidase (HST_37_DIGLC_GLCAASE2)
   H2O + Hesperetin 3,7-Diglucuronide => D-glucuronate + Hesperetin 3-O-Glucuronide (Aglycone Of Hesperidin)  (cytosol)
   Genes: 1005553.3.2226_56.peg or 1005553.3.2227_56.peg

101. Hesperetin 3-O-Glucuronide (Aglycone Of Hesperidin) beta-glucuronidase (HST_3_GLC_GLCAASE)
   H2O + Hesperetin 3-O-Glucuronide (Aglycone Of Hesperidin) => D-glucuronate + Hesperetin  (cytosol)
   Genes: 1005553.3.2226_56.peg or 1005553.3.2227_56.peg

102. Hesperetin 3-O-Glucuronide 7-Sulfate beta-glucuronidase (HST_3GLC_7S_GLCAASE)
   H2O + Hesperetin 3-O-Glucuronide 7-Sulfate => D-glucuronate + H+ + Hesperetin 7-O-Sulfate  (cytosol)
   Genes: 1005553.3.2226_56.peg or 1005553.3.2227_56.peg

103. Hesperetin 7-O-Glucuronide 3-Sulfate beta-glucuronidase (HST_7GLC_3S_GLCAASE)
   H2O + Hesperetin 7-O-Glucuronide 3-Sulfate => D-glucuronate + H+ + Hesperetin 3-O-Sulfate  (cytosol)
   Genes: 1005553.3.2226_56.peg or 1005553.3.2227_56.peg

104. ibuprofen acyl glucuronide beta-glucuronidase (IBUPGLUC_GLCAASE)
   H2O + ibuprofen acyl glucuronide => D-glucuronate + H+ + ibuprofen-S  (cytosol)
   Genes: 1005553.3.2226_56.peg or 1005553.3.2227_56.peg

105. Indomethacin Glucuronide beta-glucuronidase (IMN_GLC_GLCAASE)
   H2O + Indomethacin Glucuronide => D-glucuronate + H+ + Indomethacin  (cytosol)
   Genes: 1005553.3.2226_56.peg or 1005553.3.2227_56.peg

106. Indanyl Glucuronide M1 beta-glucuronidase (INV_M1_GLCAASE)
   H2O + Indanyl Glucuronide M1 => D-glucuronate + H+ + Indinavir  (cytosol)
   Genes: 1005553.3.2226_56.peg or 1005553.3.2227_56.peg

107. 5-aminosalicylic acid acetylation (ISNZDAc)
   Acetyl-CoA + Isoniazid <=> N-Acetylisoniazid + CoA  (cytosol)
   Genes: 1005553.3.2027_48.peg or 1005553.3.2028_48.peg

108. Isosorbide 5-Mononitrate 2-Beta-D-Glucuronide beta-glucuronidase (ISOSORBIDE_5MN_GLC_GLCAASE)
   H2O + Isosorbide 5-Mononitrate 2-Beta-D-Glucuronide => D-glucuronate + Isosorbide 5-Mononitrate  (cytosol)
   Genes: 1005553.3.2226_56.peg or 1005553.3.2227_56.peg

109. Ketoprofen Glucuronide beta-glucuronidase (KPROFEN_GLC_GLCAASE)
   H2O + Ketoprofen Glucuronide => D-glucuronate + H+ + Ketoprofen (2-(3-Benzoylphenyl)Propionic Acid)  (cytosol)
   Genes: 1005553.3.2226_56.peg or 1005553.3.2227_56.peg

110. Losartan-N1-glucuronide beta-glucuronidase (LSTN1GLUC_GLCAASE)
   H2O + Losartan-N1-glucuronide => D-glucuronate + H+ + Losartan  (cytosol)
   Genes: 1005553.3.2226_56.peg or 1005553.3.2227_56.peg

111. Losartan-M4 (glucuronide derivative) beta-glucuronidase (LSTNM4_GLCAASE)
   H2O + Losartan-M4 (glucuronide derivative) => D-glucuronate + H+ + Losartan-E3174/ losartan-M6  (cytosol)
   Genes: 1005553.3.2226_56.peg or 1005553.3.2227_56.peg

112. Losartan-N2-glucuronide / Losartan-M7 beta-glucuronidase (LSTNM7_GLCAASE)
   H2O + Losartan-N2-glucuronide / Losartan-M7 => D-glucuronate + H+ + Losartan  (cytosol)
   Genes: 1005553.3.2226_56.peg or 1005553.3.2227_56.peg

113. Midazolam-glucuronide beta-glucuronidase (MDZGLC_GLCAASE)
   H2O + Midazolam-Glucuronide => D-glucuronate + H+ + Midazolam  (cytosol)
   Genes: 1005553.3.2226_56.peg or 1005553.3.2227_56.peg

114. Midazolam Glucuronide beta-glucuronidase (MDZ_GLC_GLCAASE)
   H2O + Midazolam Glucuronide => D-glucuronate + Midazolam  (cytosol)
   Genes: 1005553.3.2226_56.peg or 1005553.3.2227_56.peg

115. Misonidazole Glucuronide beta-glucuronidase (MISO_GLC_GLCAASE)
   H2O + Misonidazole Glucuronide => D-glucuronate + Misonidazole  (cytosol)
   Genes: 1005553.3.2226_56.peg or 1005553.3.2227_56.peg

116. Morphine 3-Glucuronide beta-glucuronidase (MRPHN_3GLC_GLCAASE)
   H2O + Morphine 3-Glucuronide => D-glucuronate + H+ + Morphine  (cytosol)
   Genes: 1005553.3.2226_56.peg or 1005553.3.2227_56.peg

117. Morphine 6-Glucuronide beta-glucuronidase (MRPHN_6GLC_GLCAASE)
   H2O + Morphine 6-Glucuronide => D-glucuronate + H+ + Morphine  (cytosol)
   Genes: 1005553.3.2226_56.peg or 1005553.3.2227_56.peg

118. Metronidazole Beta-D-Glucuronide beta-glucuronidase (MTZ_GLC_GLCAASE)
   H2O + Metronidazole Beta-D-Glucuronide => D-glucuronate + Metronidazole  (cytosol)
   Genes: 1005553.3.2226_56.peg or 1005553.3.2227_56.peg

119. Nisoldipine (M5) Glucuronide beta-glucuronidase (NSLDP_M5_GLC_GLCAASE)
   H2O + Nisoldipine (M5) Glucuronide => D-glucuronate + H+ + Nisoldipine (M5)  (cytosol)
   Genes: 1005553.3.2226_56.peg or 1005553.3.2227_56.peg

120. Norverapamil Glucuronide beta-glucuronidase (NVERP_GLC_GLCAASE)
   H2O + H+ + Norverapamil Glucuronide => D-glucuronate + Norverapamil  (cytosol)
   Genes: 1005553.3.2226_56.peg or 1005553.3.2227_56.peg

121. beta-glucuronidase reaction product export Norverapamil, periplasmatic (NVERPtepp)
   Norverapamil [cytosol] => Norverapamil [periplasm]

122. Nitrazepam Microbiota nitroreduction, periplasmatic (NZP_NRepp)
   3 H+ [periplasm] + 3 NADPH [cytosol] + Nitrazepam, Benzalin, Neozepam [periplasm] <=> 7-Amino Nitrozepam [periplasm] + 2 H2O [periplasm] + 3 NADP+ [cytosol]

123. N-Hydroxylated Phenacetin Glucuronide beta-glucuronidase (N_OH_PHTN_GLC_GLCAASE)
   N-Hydroxylated Phenacetin Glucuronide + H2O => N-Hydroxylated Phenacetin + D-glucuronate  (cytosol)
   Genes: 1005553.3.2226_56.peg or 1005553.3.2227_56.peg

124. O-Desmethylepigalantamine Glucuronide beta-glucuronidase (ODSM_EGLTMN_GLC_GLCAASE)
   H2O + O-Desmethylepigalantamine Glucuronide => D-glucuronate + O-Desmethylepigalantamine  (cytosol)
   Genes: 1005553.3.2226_56.peg or 1005553.3.2227_56.peg

125. O-Desmethylgalantamine Glucuronide beta-glucuronidase (ODSM_GLTMN_GLC_GLCAASE)
   H2O + O-Desmethylgalantamine Glucuronide => D-glucuronate + O-Desmethylgalantamine  (cytosol)
   Genes: 1005553.3.2226_56.peg or 1005553.3.2227_56.peg

126. Etravarine Monohydroxylated Glucuronide (M7) beta-glucuronidase (OH_ETR_GLC_GLCAASE)
   H2O + Etravarine Monohydroxylated Glucuronide (M7) => D-glucuronate + H+ + Etravarine Monohydroxylated (M1, M2, M3)  (cytosol)
   Genes: 1005553.3.2226_56.peg or 1005553.3.2227_56.peg

127. Phenobarbital O-Glucuronide beta-glucuronidase (OH_PBL_GLC_GLCAASE)
   H2O + Phenobarbital O-Glucuronide => D-glucuronate + P-Hydroxyphenobarbital  (cytosol)
   Genes: 1005553.3.2226_56.peg or 1005553.3.2227_56.peg

128. 3-(3-Hydroxyphenyl)Propionate Glucuronide beta-glucuronidase (PHPPA_GLC_GLCAASE)
   H2O + 3-(3-Hydroxyphenyl)Propionate Glucuronide => D-glucuronate + p-hydroxyphenylpropionic acid  (cytosol)
   Genes: 1005553.3.2226_56.peg or 1005553.3.2227_56.peg

129. Phenacetin Glucuronide beta-glucuronidase (PHTN_GLC_GLCAASE)
   H2O + Phenacetin Glucuronide => N-Hydroxylated Phenacetin + D-glucuronate  (cytosol)
   Genes: 1005553.3.2226_56.peg or 1005553.3.2227_56.peg

130. Probenecid Acyl Beta-D-Glucuronide beta-glucuronidase (PROB_GLC_GLCAASE)
   H2O + Probenecid Acyl Beta-D-Glucuronide => D-glucuronate + H+ + Probenecid  (cytosol)
   Genes: 1005553.3.2226_56.peg or 1005553.3.2227_56.peg

131. Prontosil Glucuronide beta-glucuronidase (PRONT_GLC_GLCAASE)
   H2O + Prontosil Glucuronide => D-glucuronate + Prontosil  (cytosol)
   Genes: 1005553.3.2226_56.peg or 1005553.3.2227_56.peg

132. Propranolol Glucuronide beta-glucuronidase (PROPL_GLC_GLCAASE)
   H2O + Propranolol Glucuronide => D-glucuronate + Propranolol  (cytosol)
   Genes: 1005553.3.2226_56.peg or 1005553.3.2227_56.peg

133. Paroxetine Mii Glucuronide beta-glucuronidase (PRX_MII_GLC_GLCAASE)
   H2O + Paroxetine Mii Glucuronide => D-glucuronate + H+ + Paroxetine Mii  (cytosol)
   Genes: 1005553.3.2226_56.peg or 1005553.3.2227_56.peg

134. Paroxetine Mi Glucuronide beta-glucuronidase (PRX_MI_GLC_GLCAASE)
   H2O + Paroxetine Mi Glucuronide => D-glucuronate + H+ + Paroxetine Mi  (cytosol)
   Genes: 1005553.3.2226_56.peg or 1005553.3.2227_56.peg

135. pitavastatin-glucuronide beta-glucuronidase (PTVSTGLUC_GLCAASE)
   2 H2O + pitavastatin-glucuronide => 2 D-glucuronate + 2 H+ + pitavastatin  (cytosol)
   Genes: 1005553.3.2226_56.peg or 1005553.3.2227_56.peg

136. pravastatin glucuronide beta-glucuronidase (PVSGLUC_GLCAASE)
   H2O + pravastatin glucuronide => D-glucuronate + pravastatin  (cytosol)
   Genes: 1005553.3.2226_56.peg or 1005553.3.2227_56.peg

137. Lactam N-Glucuronide Of R406 beta-glucuronidase (R406_GLC_GLCAASE)
   H2O + Lactam N-Glucuronide Of R406 => D-glucuronate + H+ + R406  (cytosol)
   Genes: 1005553.3.2226_56.peg or 1005553.3.2227_56.peg

138. Glucuronide R529 beta-glucuronidase (R529_GLC_GLCAASE)
   H2O + Glucuronide R529 => D-glucuronate + H+ + R529  (cytosol)
   Genes: 1005553.3.2226_56.peg or 1005553.3.2227_56.peg

139. Regorafenib-glucuronide beta-glucuronidase (REGFNB_GLC_GLCAASE)
   H2O + regorafenib-N-ß-glucuronide => D-glucuronate + H+ + Regorafenib  (cytosol)
   Genes: 1005553.3.2226_56.peg or 1005553.3.2227_56.peg

140. Repaglinide Acyl-Beta-D-Glucuronide beta-glucuronidase (REP_GLC_GLCAASE)
   H2O + Repaglinide Acyl-Beta-D-Glucuronide => D-glucuronate + H+ + Repaglinide  (cytosol)
   Genes: 1005553.3.2226_56.peg or 1005553.3.2227_56.peg

141. SKF 104557 Carbamyl Glucuronide beta-glucuronidase (RPN_104557_CB_GLC_GLCAASE)
   H2O + SKF 104557 Carbamyl Glucuronide => CO2 + D-glucuronate + H+ + SKF 104557 (N-Despropyl Ropinirole)  (cytosol)
   Genes: 1005553.3.2226_56.peg or 1005553.3.2227_56.peg

142. SKF 96990 Glucuronide beta-glucuronidase (RPN_96990_GLC_GLCAASE)
   H2O + SKF 96990 Glucuronide => D-glucuronate + SKF 96990  (cytosol)
   Genes: 1005553.3.2226_56.peg or 1005553.3.2227_56.peg

143. SKF 89124 Glucuronide beta-glucuronidase (RPN_OH_GLC_GLCAASE)
   H2O + SKF 89124 Glucuronide => D-glucuronate + Hydroxy Ropinirole  (cytosol)
   Genes: 1005553.3.2226_56.peg or 1005553.3.2227_56.peg

144. rosuvastatin-glucuronide beta-glucuronidase (RSVGLUC_GLCAASE)
   2 H2O + rosuvastatin-glucuronide => 2 D-glucuronate + 2 H+ + rosuvastatin  (cytosol)
   Genes: 1005553.3.2226_56.peg or 1005553.3.2227_56.peg

145. R-6-Hydroxywarfarin Glucuronate beta-glucuronidase (R_6OH_WARF_GLC_GLCAASE)
   R-6-Hydroxywarfarin Glucuronate + H2O => R-6-Hydroxywarfarin + D-glucuronate + 2 H+  (cytosol)
   Genes: 1005553.3.2226_56.peg or 1005553.3.2227_56.peg

146. R-7-Hydroxy Warfarin Glucuronate beta-glucuronidase (R_7OH_WARF_GLC_GLCAASE)
   R-7-Hydroxy Warfarin Glucuronate + H2O => R-7-Hydroxywarfarin + D-glucuronate + 2 H+  (cytosol)
   Genes: 1005553.3.2226_56.peg or 1005553.3.2227_56.peg

147. R-8-Hydroxywarfarin Glucuronate beta-glucuronidase (R_8OH_WARF_GLC_GLCAASE)
   R-8-Hydroxywarfarin Glucuronate + H2O => R-8-Hydroxywarfarin + D-glucuronate + 2 H+  (cytosol)
   Genes: 1005553.3.2226_56.peg or 1005553.3.2227_56.peg

148. SCH 488128 beta-glucuronidase (SCH_488128_GLCAASE)
   H2O + SCH 488128 => Ezetimibe + D-glucuronate  (cytosol)
   Genes: 1005553.3.2226_56.peg or 1005553.3.2227_56.peg

149. SCH 57871 Glucuronide beta-glucuronidase (SCH_57871_GLC_GLCAASE)
   H2O + SCH 57871 Glucuronide => D-glucuronate + SCH 57871  (cytosol)
   Genes: 1005553.3.2226_56.peg or 1005553.3.2227_56.peg

150. Selenate reductase (2-demethylmenaquinone), periplasmatic (SELRdmqpp)
   2-Demethylmenaquinol 8 [cytosol] + selenate [periplasm] => 2-Demethylmenaquinone 8 [cytosol] + H2O [periplasm] + selenite [periplasm]

151. Selenate reductase (Menaquinol), periplasmatic (SELRmqpp)
   Menaquinol 8 [cytosol] + selenate [periplasm] => H2O [periplasm] + Menaquinone 8 [cytosol] + selenite [periplasm]

152. Nw 1689 Acyl Glucuronide beta-glucuronidase (SFND_1689_GLC_GLCAASE)
   H2O + Nw 1689 Acyl Glucuronide => D-glucuronate + H+ + Nw 1689 (N-Dealkylated Safinamide)  (cytosol)
   Genes: 1005553.3.2226_56.peg or 1005553.3.2227_56.peg

153. Sulfathiazole Glucuronide beta-glucuronidase (SFTZ_GLC_GLCAASE)
   H2O + Sulfathiazole Glucuronide => D-glucuronate + Sulfathiazole  (cytosol)
   Genes: 1005553.3.2226_56.peg or 1005553.3.2227_56.peg

154. simvastatin-acyl-glucuronide beta-glucuronidase (SIMVGLUC_GLCAASE)
   H2O + simvastatin-acyl-glucuronide => D-glucuronate + H+ + simvastatin dihydroxy acid form  (cytosol)
   Genes: 1005553.3.2226_56.peg or 1005553.3.2227_56.peg

155. 2-Sulfamoylacetylphenol Glucuronide beta-glucuronidase (SMAP_GLC_GLCAASE)
   H2O + 2-Sulfamoylacetylphenol Glucuronide => D-glucuronate + H+ + 2-Sulfamoylacetylphenol  (cytosol)
   Genes: 1005553.3.2226_56.peg or 1005553.3.2227_56.peg

156. SN38 glucuronide beta-glucuronidase (SN38G_GLCAASE)
   H2O + SN38 glucuronide => D-glucuronate + H+ + SN-38  (cytosol)
   Genes: 1005553.3.2226_56.peg or 1005553.3.2227_56.peg

157. Sulfinpyrazone Glucuronide beta-glucuronidase (SPZ_GLC_GLCAASE)
   H2O + Sulfinpyrazone Glucuronide => D-glucuronate + Sulfinpyrazone  (cytosol)
   Genes: 1005553.3.2226_56.peg or 1005553.3.2227_56.peg

158. Sulfinpyrazone Sulfone Glucuronide beta-glucuronidase (SPZ_SFN_GLC_GLCAASE)
   H2O + Sulfinpyrazone Sulfone Glucuronide => D-glucuronate + Sulfinpyrazone Sulfone  (cytosol)
   Genes: 1005553.3.2226_56.peg or 1005553.3.2227_56.peg

159. Sitagliptin M3 (Ether Glucuronide Conjugate Of A Hydroxylated Derivative) beta-glucuronidase (STG_M3_GLCAASE)
   H2O + Sitagliptin M3 (Ether Glucuronide Conjugate Of A Hydroxylated Derivative) => D-glucuronate + Sitagliptin  (cytosol)
   Genes: 1005553.3.2226_56.peg or 1005553.3.2227_56.peg

160. Sitagliptin M4 (N-Carbomyl Glucuronide Conjugate) beta-glucuronidase (STG_M4_GLCAASE)
   H2O + H+ + Sitagliptin M4 (N-Carbomyl Glucuronide Conjugate) => CO2 + D-glucuronate + Sitagliptin  (cytosol)
   Genes: 1005553.3.2226_56.peg or 1005553.3.2227_56.peg

161. S-4-Hydroxywarfarin Glucuronate beta-glucuronidase (S_4OH_WARF_GLC_GLCAASE)
   S-4-Hydroxywarfarin Glucuronate + H2O => S-4-Hydroxywarfarin + D-glucuronate + 2 H+  (cytosol)
   Genes: 1005553.3.2226_56.peg or 1005553.3.2227_56.peg

162. S-6-Hydroxywarfarin Glucuronate beta-glucuronidase (S_6OH_WARF_GLC_GLCAASE)
   S-6-Hydroxywarfarin Glucuronate + H2O => S-6-Hydroxywarfarin + D-glucuronate + 2 H+  (cytosol)
   Genes: 1005553.3.2226_56.peg or 1005553.3.2227_56.peg

163. N-(2-Methyl-3-Chlorophenyl)-Anthranilic Acid beta-glucuronidase (TAT_GLCAASE)
   H2O + N-(2-Methyl-3-Chlorophenyl)-Anthranilic Acid => D-glucuronate + H+ + Tolfenamic Acid  (cytosol)
   Genes: 1005553.3.2226_56.peg or 1005553.3.2227_56.peg

164. Troglitazone Glucuronide beta-glucuronidase (TGZ_GLC_GLCAASE)
   H2O + Troglitazone Glucuronide => D-glucuronate + Troglitazone  (cytosol)
   Genes: 1005553.3.2226_56.peg or 1005553.3.2227_56.peg

165. NAD(P) transhydrogenase, periplasmatic (THD2pp), EC 1.6.1.1
   2 H+ [periplasm] + NADH [cytosol] + NADP+ [cytosol] => 2 H+ [cytosol] + NAD+ [cytosol] + NADPH [cytosol]

166. N-(2-Hydroxymethyl-3-Chlorophenyl)-Anthranilic Acid beta-glucuronidase (TLF_A_M1_GLCAASE)
   H2O + N-(2-Hydroxymethyl-3-Chlorophenyl)-Anthranilic Acid => D-glucuronate + H+ + Tolfenamic Acid 2  (cytosol)
   Genes: 1005553.3.2226_56.peg or 1005553.3.2227_56.peg

167. N-(2-Hydroxymethyl-3-Chloro-4-Hydroxyphenyl)-Anthranilic Acid beta-glucuronidase (TLF_A_M2_GLCAASE)
   H2O + N-(2-Hydroxymethyl-3-Chloro-4-Hydroxyphenyl)-Anthranilic Acid => D-glucuronate + H+ + Tolfenamic Acid 2A  (cytosol)
   Genes: 1005553.3.2226_56.peg or 1005553.3.2227_56.peg

168. N-(2-Formyl-3-Chlorophenyl) Anthranilic Acid beta-glucuronidase (TLF_A_M3_GLCAASE)
   H2O + N-(2-Formyl-3-Chlorophenyl) Anthranilic Acid => D-glucuronate + H+ + Tolfenamic Acid 3  (cytosol)
   Genes: 1005553.3.2226_56.peg or 1005553.3.2227_56.peg

169. Tolfenamic Acid M4A beta-glucuronidase (TLF_A_M4A_GLCAASE)
   H2O + Tolfenamic Acid M4A => D-glucuronate + H+ + Tolfenamic Acid 1A  (cytosol)
   Genes: 1005553.3.2226_56.peg or 1005553.3.2227_56.peg

170. N-(2-Methyl-3- Chloro-4-Hydroxyphenyl)-Anthranilic Acid beta-glucuronidase (TLF_A_M4_GLCAASE)
   H2O + N-(2-Methyl-3- Chloro-4-Hydroxyphenyl)-Anthranilic Acid => D-glucuronate + H+ + Tolfenamic Acid 1A  (cytosol)
   Genes: 1005553.3.2226_56.peg or 1005553.3.2227_56.peg

171. Tolfenamic Acid M5A beta-glucuronidase (TLF_A_M5A_GLCAASE)
   H2O + Tolfenamic Acid M5A => D-glucuronate + Tolfenamic Acid 1B  (cytosol)
   Genes: 1005553.3.2226_56.peg or 1005553.3.2227_56.peg

172. Tolfenamic Acid M5B beta-glucuronidase (TLF_A_M5B_GLCAASE)
   H2O + Tolfenamic Acid M5B => D-glucuronate + N-(2-Methyl-3-Chloro-5-Hydroxyphenyl)-Anthranilic Acid  (cytosol)
   Genes: 1005553.3.2226_56.peg or 1005553.3.2227_56.peg

173. N-(2-Methyl-3-Chloro-5-Hydroxyphenyl)-Anthranilic Acid beta-glucuronidase (TLF_A_M5_GLCAASE)
   H2O + N-(2-Methyl-3-Chloro-5-Hydroxyphenyl)-Anthranilic Acid => D-glucuronate + H+ + Tolfenamic Acid 1B  (cytosol)
   Genes: 1005553.3.2226_56.peg or 1005553.3.2227_56.peg

174. N-(2-Carboxy-3-Chlorophenyl)-Anthranilic Acid beta-glucuronidase (TLF_A_M6_GLCAASE)
   H2O + N-(2-Carboxy-3-Chlorophenyl)-Anthranilic Acid => D-glucuronate + H+ + Tolfenamic Acid 4  (cytosol)
   Genes: 1005553.3.2226_56.peg or 1005553.3.2227_56.peg

175. N-(2-Methyl-3-Chloro-4-Metoxyphenyl)-Anthranilic Acid beta-glucuronidase (TLF_A_M9_GLCAASE)
   H2O + N-(2-Methyl-3-Chloro-4-Metoxyphenyl)-Anthranilic Acid => D-glucuronate + H+ + Tolfenamic Acid 1X  (cytosol)
   Genes: 1005553.3.2226_56.peg or 1005553.3.2227_56.peg

176. Telmisartan Glucuronide beta-glucuronidase (TLMS_GLC_GLCAASE)
   H2O + Telmisartan Glucuronide => D-glucuronate + H+ + Telmisartan  (cytosol)
   Genes: 1005553.3.2226_56.peg or 1005553.3.2227_56.peg

177. Tolcapone N-Acetyl Amino Glucuronide beta-glucuronidase (TOLCP_AC_GLC_GLCAASE)
   H2O + Tolcapone N-Acetyl Amino Glucuronide => D-glucuronate + Tolcapone N-Acetyl Amino Metabolite  (cytosol)
   Genes: 1005553.3.2226_56.peg or 1005553.3.2227_56.peg

178. Tolcapone Amine Glucuronide beta-glucuronidase (TOLCP_AM_GLC_GLCAASE)
   H2O + Tolcapone Amine Glucuronide => D-glucuronate + Tolcapone Amine Derivative  (cytosol)
   Genes: 1005553.3.2226_56.peg or 1005553.3.2227_56.peg

179. Tolcapone 3-Beta-D-Glucuronide beta-glucuronidase (TOLCP_GLC_GLCAASE)
   H2O + Tolcapone 3-Beta-D-Glucuronide => D-glucuronate + Tolcapone  (cytosol)
   Genes: 1005553.3.2226_56.peg or 1005553.3.2227_56.peg

180. Tempol 1-O-Glucuronide And 4-O-Glucoside beta-glucuronidase (TPNO_1GLC_4G_GLCAASE)
   H2O + Tempol 1-O-Glucuronide And 4-O-Glucoside => D-glucuronate + H+ + Tempol 4-O-Glucoside  (cytosol)
   Genes: 1005553.3.2226_56.peg or 1005553.3.2227_56.peg

181. Tempol 4-O-Glucuronide beta-glucuronidase (TPNO_4GLC_GLCAASE)
   H2O + Tempol 4-O-Glucuronide => D-glucuronate + H+ + Tempol Hydroxylamine  (cytosol)
   Genes: 1005553.3.2226_56.peg or 1005553.3.2227_56.peg

182. thiomethyl-sulphoxide-acetaminophen-glucuronide beta-glucuronidase (TSACMGLUC_GLCAASE)
   H2O + thiomethyl-sulphoxide-acetaminophen-glucuronide => D-glucuronate + thiomethyl-sulphoxide-conjugate-acetaminophen  (cytosol)
   Genes: 1005553.3.2226_56.peg or 1005553.3.2227_56.peg

183. Eltrombopag M3 (Glucuronide Conjugate) beta-glucuronidase (ELTR_M3_GLCAASE)
   2 S-Adenosyl-L-homocysteine + Eltrombopag M3 (Glucuronide Conjugate) + 4 H+ + 2 NADH => 2 S-Adenosyl-L-methionine + D-glucuronate + 2 NAD+ + Sb-611855 (Intermediate Of M3)  (cytosol)
   Genes: 1005553.3.2226_56.peg or 1005553.3.2227_56.peg

184. glucuronide-conjugate of 3-methoxy-acetaminophen beta-glucuronidase (GLC3MEACP_GLCAASE)
   S-Adenosyl-L-methionine + glucuronide-conjugate of 3-methoxy-acetaminophen + H2O => 3-methoxy-acetaminophen + S-Adenosyl-L-homocysteine + D-glucuronate + H+  (cytosol)
   Genes: 1005553.3.2226_56.peg or 1005553.3.2227_56.peg